Peptidoglycan biosynthesis in Microbacterium sp. Leaf347
Subsystem of Microbacterium_sp__Leaf347_SEED_model (roschlec/phdproject), a genome-scale metabolic model of Microbacterium sp. Leaf347. It holds 7 reactions and 7 genes.
The model file names no subsystems; reactions are grouped by the subsystem or pathway that their identifiers have in BiGG, VMH, KEGG or MetaCyc, so a group may be only a fragment of its pathway.

reaction | equation | compartment | EC | gene rule | PMID
rxn02009_c0: UDP N acetylmuramoyl L alanyl D glutamate L lysine gamma ligase ADP forming | ATP + L-Lysine + UDP-N-acetylmuramoyl-L-alanyl-D-glutamate <-> ADP + Phosphate + H+ + UDP-N-acetylmuramoyl-L-alanyl-D-glutamyl-L-lysine | cytosol_0 | 6.3.2.7 | fig|1736347.4.peg.1307 | -
rxn03901_c0: Undecaprenyl-diphosphate phosphohydrolase | H2O + Bactoprenyl diphosphate -> Phosphate + 2 H+ + Undecaprenylphosphate | cytosol_0 | 3.6.1.27 | fig|1736347.4.peg.49 or fig|1736347.4.peg.1610 | -
rxn03903_c0: UDPMurAcoyl L Ala D gamma Glu L Lys D Ala D Ala undecaprenyl phosphate phospho N acetylmuramoyl pentapeptide transferase | Undecaprenylphosphate + UDPMurAc(oyl-L-Ala-D-gamma-Glu-L-Lys-D-Ala-D-Ala) <-> UMP + MurAc(oyl-L-Ala-D-gamma-Glu-L-Lys-D-Ala-D-Ala)-diphospho- undecaprenol | cytosol_0 | 2.7.8.13 | fig|1736347.4.peg.2745 | -
rxn03904_c0: UDP N acetylmuramoyl L alanyl gamma D glutamyl meso 2 6 diaminopimeloyl D alanyl D alanine undecaprenyl phosphate phospho N acetylmuramoyl pentapeptide transferase | Undecaprenylphosphate + UDP-N-acetylmuramoyl-L-alanyl-D-glutamyl-6-carboxy-L-lysyl-D-alanyl- D-alanine <-> UMP + Undecaprenyl-diphospho-N-acetylmuramoyl-L-alanyl-D-glutamyl-meso-2-6-diaminopimeloyl-D-alanyl-D-alanine | cytosol_0 | 2.7.8.13 | fig|1736347.4.peg.2745 | -
rxn03408_c0: UDP N acetyl D glucosamine undecaprenyl diphospho N acetylmuramoyl L alanyl gamma D glutamyl meso 2 6 diaminopimeloyl D alanyl D alanine 4 beta N acetylglucosaminlytransferase | UDP-N-acetylglucosamine + Undecaprenyl-diphospho-N-acetylmuramoyl-L-alanyl-D-glutamyl-meso-2-6-diaminopimeloyl-D-alanyl-D-alanine <-> UDP + Undecaprenyl-diphospho-N-acetylmuramoyl--N-acetylglucosamine-L-ala-D-glu-meso-2-6-diaminopimeloyl-D-ala-D-ala | cytosol_0 | 2.4.1.227 | fig|1736347.4.peg.2743 | -
rxn03933_c0: UDP N acetyl D glucosamine N acetyl alpha D muramyloyl L Ala gamma D Glu L Lys D Ala D Ala diphosphoundecaprenol 4 beta N acetylglucosaminlytransferase | UDP-N-acetylglucosamine + MurAc(oyl-L-Ala-D-gamma-Glu-L-Lys-D-Ala-D-Ala)-diphospho- undecaprenol <-> UDP + Undecaprenyl-diphospho-N-acetylmuramoyl-(N-acetylglucosamine)-L-alanyl-gamma-D-glutamyl-L-lysyl-D-alanyl-D-alanine | cytosol_0 | 2.4.1.227 | fig|1736347.4.peg.2743 | -
rxn03407_c0: Undecaprenyl diphospho N acetylmuramoyl N acetylglucosamine L alanyl gamma D glutamyl L lysyl D alanyl D alanine ammonia ligase ADP forming | ATP + NH3 + Undecaprenyl-diphospho-N-acetylmuramoyl-(N-acetylglucosamine)-L-alanyl-gamma-D-glutamyl-L-lysyl-D-alanyl-D-alanine -> ADP + Phosphate + H+ + Undecaprenyl-diphospho-N-acetylmuramoyl-(N-acetylglucosamine)-L-alanyl-D-isoglutaminyl-L-lysyl-D-alanyl-D-alanine | cytosol_0 | 6.3.5.- | fig|1736347.4.peg.188 or fig|1736347.4.peg.186 | -